Alternate Carbon Metabolism in Limosilactobacillus reuteri
Subsystem of Lreu_draft_3_refined (Lactobacillus_reuteri_MM41A_GEM), a genome-scale metabolic model of Limosilactobacillus reuteri. It holds 48 reactions and 82 genes.
The model file names no subsystems; reactions are grouped by the subsystem or pathway that their identifiers have in BiGG, VMH, KEGG or MetaCyc, so a group may be only a fragment of its pathway.

- Adenosine + H2O -> Adenine + D-Ribose in the cytosol. Adenosine hydrolase (EC 3.2.2.1, 3.2.2.7, 3.2.2.8), encoded by MBLCLPDI_01814 or lp_2825_missing or MBLCLPDI_00108.
- ATP + D-Ribose -> ADP + H+ + Alpha-D-Ribose 5-phosphate in the cytosol. Ribokinase (EC 2.7.1.15), encoded by MBLCLPDI_00445 or (lp_3660_missing or lp_0500_missing or MBLCLPDI_01422).
- Alpha-D-Ribose 1-phosphate <-> Alpha-D-Ribose 5-phosphate in the cytosol. Phosphopentomutase (EC 5.4.2.-, 5.4.2.2, 5.4.2.7), encoded by MBLCLPDI_00118.
- H2O + Alpha-D-Ribose 5-phosphate -> Phosphate + D-Ribose in the cytosol. Ribose 5-phosphate phosphatase, encoded by b2293_missing or b2690_missing or MBLCLPDI_00595 or MBLCLPDI_00614 or MBLCLPDI_00241.
- D-Glyceraldehyde + H+ + Nicotinamide adenine dinucleotide - reduced <-> Glycerol + Nicotinamide adenine dinucleotide in the cytosol. Alcohol dehydrogenase (glycerol) (EC 1.1.1.21, 1.1.1.72), encoded by (MBLCLPDI_01747 or (MBLCLPDI_01648 or MBLCLPDI_00350)) or (MBLCLPDI_01747 or lp_1665_missing).
- Glycerol + Nicotinamide adenine dinucleotide -> Dihydroxyacetone + H+ + Nicotinamide adenine dinucleotide - reduced in the cytosol. Glycerol dehydrogenase (EC 1.1.1.6), encoded by MBLCLPDI_02000.
- Dihydroxyacetone + Phosphoenolpyruvate -> Dihydroxyacetone phosphate + Pyruvate in the cytosol. Dihydroxyacetone phosphotransferase (EC 2.7.1.121), encoded by ((MBLCLPDI_01476 and LLMG_RS01350_missing and LLMG_RS01335_missing and LLMG_RS01355_missing and MBLCLPDI_00506) or (b2415_missing and b1198_missing and b1200_missing and MBLCLPDI_01475 and b1199_missing)) or (((lp_0166_missing and lp_0169_missing) and lp_0170_missing and MBLCLPDI_01476 and MBLCLPDI_00506) or ((lp_0168_missing and lp_0169_missing) and lp_0170_missing and MBLCLPDI_01476 and MBLCLPDI_00506)).
- Dihydroxyacetone phosphate + H2O -> Dihydroxyacetone + Phosphate in the cytosol. Alkaline phosphatase (EC 3.1.3.-, 3.1.3.1, 3.1.3.2), encoded by MBLCLPDI_01928.
- Glycerol 3-phosphate + Nicotinamide adenine dinucleotide phosphate <-> Dihydroxyacetone phosphate + H+ + Nicotinamide adenine dinucleotide phosphate - reduced in the cytosol. Glycerol-3-phosphate dehydrogenase (NADP) (EC 1.1.1.94), encoded by MBLCLPDI_00402.
- D-Tagatose 1,6-biphosphate <-> Dihydroxyacetone phosphate + Glyceraldehyde 3-phosphate in the cytosol. Tagatose-bisphosphate aldolase (EC 4.1.2.40), encoded by (b3132_missing and MBLCLPDI_00256) or (b2095_missing and b2096_missing).
- ATP + Glycerol -> ADP + Glycerol 3-phosphate + H+ in the cytosol. Glycerol kinase (EC 2.7.1.30), encoded by (LLMG_RS05335_missing or MBLCLPDI_01192) or (lp_0834_missing or MBLCLPDI_01192).
- Glycerol 3-phosphate + H2O -> Glycerol + Phosphate in the cytosol. Glycerol-3-phosphatase (EC 3.1.3.21), encoded by MBLCLPDI_00595 or MBLCLPDI_00614.
- L-Arabinose <-> L-Ribulose in the cytosol. L-arabinose isomerase (EC 5.3.1.4, 5.3.1.5), encoded by MBLCLPDI_00532.
- ATP + L-Ribulose -> ADP + H+ + L-Ribulose 5-phosphate in the cytosol. L-ribulokinase (L-ribulose) (EC 2.7.1.16), encoded by MBLCLPDI_00530.
- L-Ribulose 5-phosphate <-> D-Xylulose 5-phosphate in the cytosol. L-ribulose-phosphate 4-epimerase (EC 5.1.3.4), encoded by b4198_missing or MBLCLPDI_00531 or b3583_missing.
- Cytidine + H2O -> Cytosine + D-Ribose in the cytosol. Cytidine hydrolase (EC 3.2.2.3, 3.2.2.8), encoded by MBLCLPDI_00963 or b2162_missing or MBLCLPDI_00108.
- 2,5-diketo-D-gluconate + H+ + Nicotinamide adenine dinucleotide phosphate - reduced -> 2-Dehydro-L-gulonate + Nicotinamide adenine dinucleotide phosphate in the cytosol. 2,5-diketo-D-gluconate reductase, encoded by MBLCLPDI_02063 or b0207_missing.
- ATP + Deoxyribose -> 2-Deoxy-D-ribose 5-phosphate + ADP + H+ in the cytosol. Deoxyribokinase (EC 2.7.1.15), encoded by MBLCLPDI_00445 or (lp_0500_missing or MBLCLPDI_01422 or lp_3660_missing).
- 2-Deoxy-D-ribose 5-phosphate -> Acetaldehyde + Glyceraldehyde 3-phosphate in the cytosol. Deoxyribose-phosphate aldolase (EC 4.1.2.4), encoded by MBLCLPDI_00117.
- 2-Deoxy-D-ribose 1-phosphate <-> 2-Deoxy-D-ribose 5-phosphate in the cytosol. Phosphopentomutase 2 (deoxyribose) (EC 5.4.2.7), encoded by MBLCLPDI_00118.
- D-Erythrose 4-phosphate + H2O -> D-erythrose + Phosphate in the cytosol. Erythrose-4-phosphate phosphatase, encoded by b3826_missing or b2293_missing or MBLCLPDI_00595 or b2690_missing or b1727_missing.
- D-Fructose 1-phosphate + H2O -> D-Fructose + Phosphate in the cytosol. D-fructose 1-phosphate phosphatase, encoded by MBLCLPDI_00595 or b2690_missing or b2293_missing or MBLCLPDI_00241.
- ATP + D-Fructose -> ADP + D-Fructose 6-phosphate + H+ in the cytosol. Hexokinase (D-fructose:ATP) (EC 2.7.1.1, 2.7.1.4), encoded by MBLCLPDI_00994.
- D-Fructose 6-phosphate + H2O -> D-Fructose + Phosphate in the cytosol. D-fructose 6-phosphate phosphatase, encoded by b2293_missing or MBLCLPDI_00241 or MBLCLPDI_00595 or b2690_missing or b3826_missing.
- D-Mannose 6-phosphate <-> D-Fructose 6-phosphate in the cytosol. Mannose-6-phosphate isomerase (EC 5.3.1.8), encoded by MBLCLPDI_01733.
- D-Glucosamine 6-phosphate + H2O -> D-Fructose 6-phosphate + Ammonium in the cytosol. Glucosamine-6-phosphate deaminase (EC 3.5.99.6), encoded by MBLCLPDI_01155.
- H2O [cytosol] + Melibiose [default] -> D-Galactose [cytosol] + D-Glucose [cytosol]. a galactosidase melibiose (EC 3.2.1.22), encoded by MBLCLPDI_00997.
- ATP + D-Galactose <-> ADP + Alpha-D-Galactose 1-phosphate + H+ in the cytosol. Galactokinase (EC 2.7.1.6), encoded by MBLCLPDI_01933.
- Acetyl-CoA + D-Glucose <-> 6-Acetyl-D-glucose + Coenzyme A in the cytosol. D-glucose O-acetyltransferase (EC 2.3.1.79), encoded by MBLCLPDI_00533.
- Gamma-glutamyl-gamma aminobutyric acid + H2O -> 4-Aminobutanoate + L-Glutamate in the cytosol. Gamma-glutamyl-gamma-aminobutyric acid hydrolase (EC 3.5.1.94), encoded by MBLCLPDI_00068.
- H2O + Lactose -> D-Galactose + D-Glucose in the cytosol. B-galactosidase (EC 3.2.1.108, 3.2.1.23), encoded by MBLCLPDI_00315 and MBLCLPDI_00316.
- H2O + Maltoheptaose -> D-Glucose + Maltohexaose in the cytosol. Maltodextrin glucosidase (maltoheptaose) (EC 3.2.1.20), encoded by MBLCLPDI_01769.
- H2O + Maltohexaose -> D-Glucose + Maltopentaose in the cytosol. Maltodextrin glucosidase (maltohexaose) (EC 3.2.1.20), encoded by MBLCLPDI_01769.
- H2O + Maltopentaose -> D-Glucose + Maltotetraose in the cytosol. Maltodextrin glucosidase (maltopentaose) (EC 3.2.1.20, 3.2.1.74), encoded by MBLCLPDI_01769.
- H2O + Maltotetraose -> D-Glucose + Maltotriose in the cytosol. Maltodextrin glucosidase (maltotetraose), encoded by MBLCLPDI_01769.
- H2O + Maltotriose -> D-Glucose + Maltose in the cytosol. Maltodextrin glucosidase (maltotriose) (EC 3.2.1.20), encoded by MBLCLPDI_01769.
- Acetyl-CoA + Maltose -> Acetyl-maltose + Coenzyme A in the cytosol. Maltose O-acetyltransferase (EC 2.3.1.79), encoded by ((MBLCLPDI_00461 or LLMG_RS08595_missing) or MBLCLPDI_00533) or (lp_2550_missing or lp_2878_missing or MBLCLPDI_00533).
- D-Glucose 1-phosphate <-> D-Glucose 6-phosphate in the cytosol. Phosphoglucomutase (EC 5.4.2.2, 5.4.2.5, 5.4.2.8), encoded by (MBLCLPDI_00450 or (b0688_missing or b2690_missing or MBLCLPDI_00060)) or MBLCLPDI_00411.
- D-Mannose 1-phosphate [default] <-> D-Mannose 6-phosphate [cytosol]. phosphomannomutase (EC 5.4.2.8), encoded by MBLCLPDI_00411.
- H2O + D-Mannose 6-phosphate -> D-Mannose + Phosphate in the cytosol. Mannose 6-phosphate phosphatase, encoded by MBLCLPDI_00241 or MBLCLPDI_00595 or b1727_missing or b3826_missing.
- Phosphate + Propanoyl-CoA -> Coenzyme A + Propanoyl phosphate in the cytosol. Phosphate acetyltransferase (EC 2.3.1.222, 2.3.1.8), encoded by MBLCLPDI_00439.
- H2O + Alpha,alpha'-Trehalose 6-phosphate -> D-Glucose 6-phosphate + D-Glucose in the cytosol. Trehalose-6-phosphate hydrolase (EC 3.2.1.122, 3.2.1.93), encoded by MBLCLPDI_00088.
- UDPglucose <-> UDPgalactose in the cytosol. UDPglucose 4-epimerase (EC 5.1.3.2), encoded by MBLCLPDI_00368 or lp_1200_missing or lp_2105_missing or lp_3481_missing.
- Nicotinamide adenine dinucleotide + (-)-Ureidoglycolate -> H+ + Nicotinamide adenine dinucleotide - reduced + Oxalureate in the cytosol. Ureidoglycolate dehydrogenase (EC 1.1.1.154, 1.1.1.350), encoded by MBLCLPDI_00802.
- H2O + Uridine -> D-Ribose + Uracil in the cytosol. Uridine hydrolase (EC 3.2.2.3), encoded by MBLCLPDI_00963 or b2162_missing or MBLCLPDI_00108.
- ATP + D-Xylulose -> ADP + H+ + D-Xylulose 5-phosphate in the cytosol. Xylulokinase (EC 2.7.1.17), encoded by b0063_missing or MBLCLPDI_00882.
- Formyl-CoA(4-) + Oxalate <-> Formate + Oxalyl-CoA in the cytosol. Formyl-CoA Transferase (EC 2.8.3.16), encoded by MBLCLPDI_00545.
- H+ + Oxalyl-CoA -> CO2 + Formyl-CoA(4-) in the cytosol. Oxalyl-CoA decarboxylase (EC 4.1.1.8), encoded by MBLCLPDI_00544.